Pathway: Cobalamin transport and metabolism - Mycobacterium tuberculosis BT1
KEGG pathway mtut04980
Organism: Mycobacterium tuberculosis BT1 (Prokaryotes > Bacteria > Actinomycetota > Mycobacterium)
Projected from a reference pathway through KEGG orthologs, so not all of it need apply to this organism.
Class: Organismal Systems > Digestive system

Interactions and regulation (reference wiring, genes placed by orthology)
* Key: -> activation, -| inhibition, => induced expression, =| repressed expression, --- binding, -+- dissociation, ..> indirect effect, -/- lost interaction, ... state change.
* HKBT1_1395 [MMAB] -> Cob(II)alamin (binding/association)
* Cobamide coenzyme -> mutA/mutB
* Cobamide coenzyme --- HKBT1_1594 [MMAA]
* HKBT1_1594 [MMAA] --- mutA/mutB

Genes
* HKBT1_1395: hypothetical protein [K00798; EC 2.5.1.17]
* HKBT1_1594: arginine/ornithine transport system ATPase [K07588; EC 3.6.5.-]
* mutA (HKBT1_1590): putative methylmalonyl-CoA mutase small subunit MutA [K01847; EC 5.4.99.2]
* mutB (HKBT1_1591): methylmalonyl-CoA mutase [K01847; EC 5.4.99.2]
* metH (HKBT1_2242): 5-methyltetrahydrofolate-homocysteine methyltransferase [K00548; EC 2.1.1.13]
